One subsystem of AGORA2 Coprococcus nov ERR2230098, a genome-scale metabolic model of Coprococcus nov ERR2230098, version 2.01: 16 reactions and 12 genes.

- L-aspartate + H2O + O2 -> Hydrogen peroxide + Ammonium + Oxaloacetate in the cytosol. L-aspartate oxidase (EC 1.4.3.16), encoded by ERR2230098.contigs.RAST.CDS.413. MetaNetX MNXR81763.
- L-aspartate + Fumarate -> H+ + Iminoaspartate + Succinate in the cytosol. L-aspartate oxidase (EC 1.4.3.16), no gene assigned.
- Dihydroxyacetone phosphate + Iminoaspartate -> 2 H2O + phosphate + quinolinate(2-) in the cytosol. quinolinate synthase (EC 4.1.99.-), encoded by ERR2230098.contigs.RAST.CDS.410. MetaNetX MNXR84092.
- 2 H+ + 5-Phospho-alpha-D-ribose 1-diphosphate + quinolinate(2-) -> CO2 + Nicotinate D-ribonucleotide + Diphosphate in the cytosol. Nicotinate-Nucleotide Diphosphorylase (Carboxylating) (EC 2.4.2.19), encoded by ERR2230098.contigs.RAST.CDS.412. Rhea 12736; KEGG R03348; MetaNetX MNXR101980.
- ATP + H+ + Nicotinate D-ribonucleotide -> Deamino-NAD+ + Diphosphate in the cytosol. Nicotinate-Nucleotide Adenylyltransferase (EC 2.7.7.1, 2.7.7.18), encoded by ERR2230098.contigs.RAST.CDS.2098. Rhea 22863; KEGG R03005; MetaNetX MNXR101978.
- ATP + Deamino-NAD+ + Ammonium -> AMP + H+ + NAD+ + Diphosphate in the cytosol. NAD synthase (nh3) (EC 6.3.1.5, 6.3.5.1), encoded by ERR2230098.contigs.RAST.CDS.3500. Rhea 21191; KEGG R00189; MetaNetX MNXR101897.
- ATP + Deamino-NAD+ + L-glutamine + H2O -> AMP + L-glutamate + H+ + NAD+ + Diphosphate in the cytosol. NAD Synthase (Glutamine-Hydrolysing) (EC 6.3.5.1), encoded by ERR2230098.contigs.RAST.CDS.3500. Rhea 24387; KEGG R00257; MetaNetX MNXR97678.
- 5,6-Dimethylbenzimidazole + Nicotinate D-ribonucleotide -> N1-(5-Phospho-alpha-D-ribosyl)-5,6-dimethylbenzimidazole + H+ + Nicotinate in the cytosol. Nicotinate-nucleotide dimethylbenzimidazole phosphoribosyltransferase (EC 2.4.2.21), encoded by ERR2230098.contigs.RAST.CDS.2827. MetaNetX MNXR3837.
- H+ + Nicotinate + 5-Phospho-alpha-D-ribose 1-diphosphate -> Nicotinate D-ribonucleotide + Diphosphate in the cytosol. NAPRTase (EC 2.4.2.11), encoded by ERR2230098.contigs.RAST.CDS.1334. MetaNetX MNXR101910.
- H2O + Nicotinate D-ribonucleotide -> Nicotinate D-ribonucleoside + phosphate in the cytosol. Nicotinate D-Ribonucleotide Phosphohydrolase (EC 3.1.3.-, 3.1.3.5), encoded by ERR2230098.contigs.RAST.CDS.1744. Rhea 30938; KEGG R03346; MetaNetX MNXR102027.
- H+ + Nicotinate + alpha-D-Ribose 1-phosphate <-> Nicotinate D-ribonucleoside + phosphate in the cytosol. nucleotide phosphatase (EC 2.4.2.1), encoded by ERR2230098.contigs.RAST.CDS.2534 or ERR2230098.contigs.RAST.CDS.2971. MetaNetX MNXR3856.
- L-aspartate + O2 -> Hydrogen peroxide + H+ + Iminoaspartate in the cytosol. L-aspartate oxidase (EC 1.4.3.16), encoded by ERR2230098.contigs.RAST.CDS.413. MetaNetX MNXR81767.
- ATP + NAD+ -> ADP + H+ + NADP+ in the cytosol. NAD Kinase (EC 2.7.1.23), encoded by ERR2230098.contigs.RAST.CDS.2498. Rhea 18632; KEGG R00104; MetaNetX MNXR101882.
- dTTP + NAD+ -> dTDP + H+ + NADP+ in the cytosol. NAD kinase (dTTP) (EC 2.7.1.23), encoded by ERR2230098.contigs.RAST.CDS.2498. MetaNetX MNXR94325.
- phosphate + N-Ribosylnicotinamide <-> H+ + Nicotinamide + alpha-D-Ribose 1-phosphate in the cytosol. Purine-Nucleoside Phosphorylase (EC 2.4.2.-, 2.4.2.1), encoded by ERR2230098.contigs.RAST.CDS.2971 or ERR2230098.contigs.RAST.CDS.2534. KEGG R02294; MetaNetX MNXR103048.
- H2O + Nicotinamide -> Nicotinate + Ammonium in the cytosol. nicotinamidase (EC 3.5.1.19), encoded by ERR2230098.contigs.RAST.CDS.2157. MetaNetX MNXR83458.

Subsystem: NAD metabolism